KBase model GCF_000021885.1: Cofactor and Prosthetic Group Biosynthesis
Organism: Glaesserella parasuis SH0165
6 reactions and 4 genes.
The model file names no subsystems; reactions are grouped by the subsystem or pathway that their identifiers have in BiGG, VMH, KEGG or MetaCyc, so a group may be only a fragment of its pathway.

reaction | equation | compartment | EC | gene rule | PMID
rxn08180_c0: Biotin synthase | S-Adenosyl-L-methionine + S + Dethiobiotin -> L-Methionine + H+ + BIOT + 5'-Deoxyadenosine | cytosol | 2.8.1.6 | HAPS_RS06265 | -
rxn05293_c0: 2C-methyl-D-erythritol 2,4 cyclodiphosphate dehydratase | NADH + H+ + 2-C-methyl-D-erythritol2-4-cyclodiphosphate -> H2O + NAD + 1-Hydroxy-2-methyl-2-butenyl 4-diphosphate | cytosol | - | HAPS_RS10295 | -
rxn09180_c0: protoporphyrinogen oxidase (anaerobic) | 3 Fumarate + ProtoporphyrinogenIX <-> 3 Succinate + Protoporphyrin | cytosol | 1.3.3.4 | HAPS_RS09605 | -
rxn10094_c0: S-adenosylmethione:2-demethylmenaquinone methyltransferase | S-Adenosyl-L-methionine + 2-Demethylmenaquinone 8 -> S-Adenosyl-homocysteine + H+ + Menaquinone 8 | cytosol | - | HAPS_RS08090 | -
rxn09310_c0: thiazole phosphate synthesis | ATP + L-Tyrosine + L-Cysteine + 1-deoxy-D-xylulose5-phosphate -> H2O + CO2 + PPi + AMP + L-Alanine + 2 H+ + 4-Methyl-5--2-phosphoethyl-thiazole + 4-Hydroxy-benzylalcohol | cytosol | - | - | -
rxn08131_c0: 4-amino-2-methyl-5-phosphomethylpyrimidine synthetase | H2O + NAD + AIR -> NADH + 2 Formate + 4 H+ + 4-Amino-5-phosphomethyl-2-methylpyrimidine | cytosol | - | - | -

Genes: HAPS_RS06265, HAPS_RS10295, HAPS_RS09605, HAPS_RS08090